Cardiolipin Biosynthesis CL(a-13:0/i-17:0/i-18:0/24:0) (PW548078)

Organism: Mus musculus
Category: Metabolic
Propagated by homology from PW471149

Reactions among these elements
1. Dihydroxyacetone phosphate + NADH => Glycerol 3-phosphate + NAD; catalyst: Glycerol-3-phosphate dehydrogenase [NAD(+)], cytoplasmic (Gpd1)
2. Anteisotridecanoyl-CoA + Glycerol 3-phosphate => Coenzyme A + LysoPA(a-13:0/0:0); catalyst: Glycerol-3-phosphate acyltransferase
3. LysoPA(a-13:0/0:0) + Isoheptadecanoyl-CoA => PA(a-13:0/i-17:0) + Coenzyme A; catalyst: 1-Acyl-sn-glycerol-3-phosphate acyltransferase epsilon
4. Cytidine triphosphate + PA(a-13:0/i-17:0) => Pyrophosphate + CDP-DG(a-13:0/i-17:0); catalyst: Phosphatidate cytidylyltransferase 2
5. CDP-DG(a-13:0/i-17:0) + Glycerol 3-phosphate => PGP(a-13:0/i-17:0) + Cytidine monophosphate; catalyst: CDP-diacylglycerol--glycerol-3-phosphate 3-phosphatidyltransferase, mitochondrial

Proteins
Glycerol-3-phosphate dehydrogenase [NAD(+)], cytoplasmic (Gpd1, P13707); Glycerol-3-phosphate dehydrogenase [NAD(+)], cytoplasmic (Gpd1, Q5DTS5); 1-Acyl-sn-glycerol-3-phosphate acyltransferase epsilon (Agpat5, Q9D1E8); 1-acyl-sn-glycerol-3-phosphate acyltransferase epsilon (Agpat5, Q8CGN6); Phosphatidate cytidylyltransferase 2 (Cds2, Q99L43); Phosphatidate cytidylyltransferase 2 (Cds2, Q6NSU1); CDP-diacylglycerol--glycerol-3-phosphate 3-phosphatidyltransferase, mitochondrial (Pgs1, Q8BHF7); CDP-diacylglycerol--glycerol-3-phosphate 3-phosphatidyltransferase, mitochondrial (Pgs1, Q8R4R7); Phosphatidylglycerophosphatase and protein-tyrosine phosphatase 1 (Ptpmt1, Q66GT5); Phosphatidylglycerophosphatase and protein-tyrosine phosphatase 1 (Ptpmt1, Q9D622); Glycerol-3-phosphate acyltransferase; Cardiolipin synthase

Genes in the diagram
Gpam, Crls1

Metabolites
Anteisotridecanoyl-CoA; CDP-DG(a-13:0/i-17:0); Coenzyme A; Cytidine monophosphate; Cytidine triphosphate; Dihydroxyacetone phosphate; Glycerol 3-phosphate; Hydrogen Ion; Isoheptadecanoyl-CoA; LysoPA(a-13:0/0:0); NAD; NADH; PA(a-13:0/i-17:0); PG(16:0/16:0); PGP(a-13:0/i-17:0); Phosphate; Pyrophosphate; Water

Summary
Cardiolipin (CL) is an important component of the inner mitochondrial membrane where it constitutes about 20% of the total lipid composition. It is essential for the optimal function of numerous enzymes that are involved in mitochondrial energy metabolism (Wikipedia). Cardiolipin biosynthesis occurs mainly in the mitochondria, but there also exists an alternative synthesis route for CDP-diacylglycerol that takes place in the endoplasmic reticulum. This second route may supplement this pathway. All membrane-localized enzymes are coloured dark green in the image. First, dihydroxyacetone phosphate (or glycerone phosphate) from glycolysis is used by the cytosolic enzyme glycerol-3-phosphate dehydrogenase [NAD(+)] to synthesize sn-glycerol 3-phosphate. Second, the mitochondrial outer membrane enzyme glycerol-3-phosphate acyltransferase esterifies an acyl-group to the sn-1 position of sn-glycerol 3-phosphate to form 1-acyl-sn-glycerol 3-phosphate (lysophosphatidic acid or LPA). Third, the enzyme 1-acyl-sn-glycerol-3-phosphate acyltransferase converts LPA into phosphatidic acid (PA or 1,2-diacyl-sn-glycerol 3-phosphate) by esterifying an acyl-group to the sn-2 position of the glycerol backbone. PA is then transferred to the inner mitochondrial membrane to continue cardiolipin synthesis. Fourth, magnesium-dependent phosphatidate cytidylyltransferase catalyzes the conversion of PA into CDP-diacylglycerol. Fifth, CDP-diacylglycerol--glycerol-3-phosphate 3-phosphatidyltransferase synthesizes phosphatidylglycerophosphate (PGP). Sixth, phosphatidylglycerophosphatase and protein-tyrosine phosphatase dephosphorylates PGP to form phosphatidylglycerol (PG). Last, cardiolipin synthase catalyzes the synthesis of cardiolipin by transferring a phosphatidyl group from a second CDP-diacylglycerol to PG. It requires a divalent metal cation cofactor.